Path2Models BMID000000141119: Arachidonic acid metabolism
Organism: Geobacillus sp. (strain Y412MC52)
4 reactions and 4 genes.
The model assigns no subsystems; reactions are grouped by the KEGG pathway of their KEGG reaction, so a group may be only a fragment of its pathway. Arrows are two-way because the pipeline did not curate directions.

- 15(S)-HPETE(1-) + 2 glutathione ⇌ glutathione disulfide(2-) + H2O + 15(S)-HETE(1-) in the intracellular. Glutathione: 15-HPETE oxidoreductase (EC 1.11.1.9), encoded by GYMC52_1729.
- 2 glutathione + 5(S)-HPTE ⇌ glutathione disulfide(2-) + H2O + 5-hydroxy-6E,8Z,11Z,14Z-icosatetraenoate in the intracellular. Glutathione: 5-HPETE oxidoreductase (EC 1.11.1.9), encoded by GYMC52_1729.
- H(+) + an L-amino acid + leukotriene C4 ⇌ 5-L-glutamyl amino acid + leukotriene D4 in the intracellular. (5-Glutamyl)-peptide:amino-acid 5-glutamyltransferase (EC 2.3.2.2), encoded by GYMC52_3428 or MetaCyc_GH52_3543_MONOMER.
- H2O + leukotriene D4 ⇌ leukotriene E4(1-) + glycine in the intracellular. R05055 (EC 2.3.2.-, 2.3.2.2, 3.4.13.19, 3.4.14.6), encoded by MetaCyc_GH52_1288_MONOMER.